Reactions with no subsystem in Leptospirillum ferrooxidans C2-3 (part 2 of 2)
Subsystem of KBase model GCF_000284315.1, a genome-scale metabolic model of Leptospirillum ferrooxidans C2-3. It holds 188 reactions and 159 genes.

87. 15-methyl-trans-hexa-dec-2-enoyl-ACP:NAD+ oxidoreductase (A-specific) (rxn05444_c0), EC 1.3.1.0
   NADH + H+ + 15-methyl-trans-hexa-dec-2-enoyl-ACP -> NAD + 15-methyl-hexa-decanoyl-ACP  (cytosol)
   Genes: LFE_RS08030

88. 4-methyl-3-oxo-pentanoyl-ACP:NADP+ oxidoreductase (rxn05410_c0), EC 1.1.1.0
   NADPH + H+ + 4-methyl-3-oxo-pentanoyl-ACP <-> NADP + 4-methyl-3-hydroxy-pentanoyl-ACP  (cytosol)
   Genes: LFE_RS09965

89. 4-methyl-3-oxo-hexanoyl-ACP:NADP+ oxidoreductase (rxn05360_c0), EC 1.1.1.0
   NADPH + H+ + 4-methyl-3-oxo-hexanoyl-ACP <-> NADP + 4-methyl-3-hydroxy-hexanoyl-ACP  (cytosol)
   Genes: LFE_RS09965

90. 4-methyl-3-hydroxy-hexanoyl-ACP hydro-lyase (rxn05361_c0), EC 4.2.1.0
   4-methyl-3-hydroxy-hexanoyl-ACP -> H2O + 4-methyl-trans-hex-2-enoyl-ACP  (cytosol)

91. 4-methyl-trans-hex-2-enoyl-ACP:NAD+ oxidoreductase (A-specific) (rxn05433_c0), EC 1.3.1.0
   NADH + H+ + 4-methyl-trans-hex-2-enoyl-ACP -> NAD + 4-methyl-hexanoyl-ACP  (cytosol)
   Genes: LFE_RS08030

92. 4-methyl-hexanoyl-ACP:malonyl-[acyl-carrier-protein] C-acyltransferase (decarboxylating) (rxn05363_c0), EC 2.3.1.0
   Malonyl-acyl-carrierprotein- + 4-methyl-hexanoyl-ACP -> CO2 + ACP + 6-methyl-3-oxo-octanoyl-ACP  (cytosol)
   Genes: LFE_RS09955 and LFE_RS09975 and LFE_RS00175

93. 6-methyl-3-oxo-octanoyl-ACP:NADP+ oxidoreductase (rxn05364_c0), EC 1.1.1.0
   NADPH + H+ + 6-methyl-3-oxo-octanoyl-ACP <-> NADP + 6-methyl-3-hydroxy-octanoyl-ACP  (cytosol)
   Genes: LFE_RS09965

94. 6-methyl-3-hydroxy-octanoyl-ACP hydro-lyase (rxn05365_c0), EC 4.2.1.0
   6-methyl-3-hydroxy-octanoyl-ACP -> H2O + 6-methyl-trans-oct-2-enoyl-ACP  (cytosol)

95. 6-methyl-trans-oct-2-enoyl-ACP:NAD+ oxidoreductase (A-specific) (rxn05434_c0), EC 1.3.1.0
   NADH + H+ + 6-methyl-trans-oct-2-enoyl-ACP -> NAD + 6-methyl-octanoyl-ACP  (cytosol)
   Genes: LFE_RS08030

96. 6-methyl-octanoyl-ACP:malonyl-[acyl-carrier-protein] C-acyltransferase (decarboxylating) (rxn05367_c0), EC 2.3.1.0
   Malonyl-acyl-carrierprotein- + 6-methyl-octanoyl-ACP -> CO2 + ACP + 8-methyl-3-oxo-decanoyl-ACP  (cytosol)
   Genes: LFE_RS09955 and LFE_RS09975 and LFE_RS00175

97. 8-methyl-3-oxo-decanoyl-ACP:NADP+ oxidoreductase (rxn05368_c0), EC 1.1.1.0
   NADPH + H+ + 8-methyl-3-oxo-decanoyl-ACP <-> NADP + 8-methyl-3-hydroxy-decanoyl-ACP  (cytosol)
   Genes: LFE_RS09965

98. 8-methyl-3-hydroxy-decanoyl-ACP hydro-lyase (rxn05369_c0), EC 4.2.1.0
   8-methyl-3-hydroxy-decanoyl-ACP -> H2O + 8-methyl-trans-dec-2-enoyl-ACP  (cytosol)

99. 8-methyl-trans-dec-2-enoyl-ACP:NAD+ oxidoreductase (A-specific) (rxn05435_c0), EC 1.3.1.0
   NADH + H+ + 8-methyl-trans-dec-2-enoyl-ACP -> NAD + 8-methyl-decanoyl-ACP  (cytosol)
   Genes: LFE_RS08030

100. 8-methyl-decanoyl-ACP:malonyl-[acyl-carrier-protein] C-acyltransferase (decarboxylating) (rxn05371_c0), EC 2.3.1.0
   Malonyl-acyl-carrierprotein- + 8-methyl-decanoyl-ACP -> CO2 + ACP + 10-methyl-3-oxo-dodecanoyl-ACP  (cytosol)
   Genes: LFE_RS09955 and LFE_RS09975 and LFE_RS00175

101. 10-methyl-3-oxo-dodecanoyl-ACP:NADP+ oxidoreductase (rxn05372_c0), EC 1.1.1.0
   NADPH + H+ + 10-methyl-3-oxo-dodecanoyl-ACP <-> NADP + 10-methyl-3-hydroxy-dodecanoyl-ACP  (cytosol)
   Genes: LFE_RS09965

102. 10-methyl-3-hydroxy-dodecanoyl-ACP hydro-lyase (rxn05373_c0), EC 4.2.1.0
   10-methyl-3-hydroxy-dodecanoyl-ACP -> H2O + 10-methyl-trans-dodec-2-enoyl-ACP  (cytosol)

103. 10-methyl-trans-dodec-2-enoyl-ACP:NAD+ oxidoreductase (A-specific) (rxn05436_c0), EC 1.3.1.0
   NADH + H+ + 10-methyl-trans-dodec-2-enoyl-ACP -> NAD + 10-methyl-dodecanoyl-ACP  (cytosol)
   Genes: LFE_RS08030

104. 10-methyl-dodecanoyl-ACP:malonyl-[acyl-carrier-protein] C-acyltransferase (decarboxylating) (rxn05375_c0), EC 2.3.1.0
   Malonyl-acyl-carrierprotein- + 10-methyl-dodecanoyl-ACP -> CO2 + ACP + 12-methyl-3-oxo-tetra-decanoyl-ACP  (cytosol)
   Genes: LFE_RS09955 and LFE_RS09975 and LFE_RS00175

105. 12-methyl-3-oxo-tetra-decanoyl-ACP:NADP+ oxidoreductase (rxn05376_c0), EC 1.1.1.0
   NADPH + H+ + 12-methyl-3-oxo-tetra-decanoyl-ACP <-> NADP + 12-methyl-3-hydroxy-tetra-decanoyl-ACP  (cytosol)
   Genes: LFE_RS09965

106. 12-methyl-3-hydroxy-tetra-decanoyl-ACP hydro-lyase (rxn05377_c0), EC 4.2.1.0
   12-methyl-3-hydroxy-tetra-decanoyl-ACP -> H2O + 12-methyl-trans-tetra-dec-2-enoyl-ACP  (cytosol)

107. 12-methyl-trans-tetra-dec-2-enoyl-ACP:NAD+ oxidoreductase (A-specific) (rxn05437_c0), EC 1.3.1.0
   NADH + H+ + 12-methyl-trans-tetra-dec-2-enoyl-ACP -> NAD + 12-methyl-tetra-decanoyl-ACP  (cytosol)
   Genes: LFE_RS08030

108. 12-methyl-tetra-decanoyl-ACP:malonyl-[acyl-carrier-protein] C-acyltransferase (decarboxylating) (rxn05379_c0), EC 2.3.1.0
   Malonyl-acyl-carrierprotein- + 12-methyl-tetra-decanoyl-ACP -> CO2 + ACP + 14-methyl-3-oxo-hexa-decanoyl-ACP  (cytosol)
   Genes: LFE_RS09955 and LFE_RS09975 and LFE_RS00175

109. 14-methyl-3-oxo-hexa-decanoyl-ACP:NADP+ oxidoreductase (rxn05380_c0), EC 1.1.1.0
   NADPH + H+ + 14-methyl-3-oxo-hexa-decanoyl-ACP <-> NADP + 14-methyl-3-hydroxy-hexa-decanoyl-ACP  (cytosol)
   Genes: LFE_RS09965

110. 14-methyl-3-hydroxy-hexa-decanoyl-ACP hydro-lyase (rxn05381_c0), EC 4.2.1.0
   14-methyl-3-hydroxy-hexa-decanoyl-ACP -> H2O + 14-methyl-trans-hexa-dec-2-enoyl-ACP  (cytosol)

111. 14-methyl-trans-hexa-dec-2-enoyl-ACP:NAD+ oxidoreductase (A-specific) (rxn05438_c0), EC 1.3.1.0
   NADH + H+ + 14-methyl-trans-hexa-dec-2-enoyl-ACP -> NAD + 14-methyl-hexa-decanoyl-ACP  (cytosol)
   Genes: LFE_RS08030

112. citrate hydroxymutase (rxn00973_c0), EC 4.2.1.3
   Citrate <-> Isocitrate  (cytosol)
   Genes: LFE_RS09315
   KEGG R01324

113. DNA replication (rxn13783_c0)
   -> DNA replication  (cytosol)
   Genes: LFE_RS04380 and LFE_RS06125 and LFE_RS10365 and LFE_RS09725 and LFE_RS00005 and LFE_RS00010 and LFE_RS01585 and LFE_RS00020 and LFE_RS03785 and LFE_RS00015 and LFE_RS10985 and LFE_RS02785 and LFE_RS06130 and LFE_RS09790 and LFE_RS13500

114. aminopeptidase (rxn12637_c0), EC 3.4.13.18
   H2O + gly-asp-L <-> Glycine + L-Aspartate  (cytosol)
   Genes: LFE_RS04630 or LFE_RS00040 or LFE_RS13055 or LFE_RS13055

115. Gly-Phe aminopeptidase (rxn12846_c0), EC 3.4.11.2
   H2O + Gly-Phe <-> Glycine + L-Phenylalanine  (cytosol)
   Genes: LFE_RS04630 or LFE_RS00040 or LFE_RS13055 or LFE_RS13055

116. aminopeptidase (rxn12641_c0), EC 3.4.13.18
   H2O + L-alanylglycine <-> Glycine + L-Alanine  (cytosol)
   Genes: LFE_RS04630 or LFE_RS00040 or LFE_RS13055 or LFE_RS13055

117. Gly-Try aminopeptidase (rxn12847_c0), EC 3.4.11.2
   H2O + Gly-Tyr <-> Glycine + L-Tyrosine  (cytosol)
   Genes: LFE_RS04630 or LFE_RS00040 or LFE_RS13055 or LFE_RS13055

118. aminopeptidase (rxn12646_c0), EC 3.4.13.18
   H2O + Gly-Gln <-> Glycine + L-Glutamine  (cytosol)
   Genes: LFE_RS04630 or LFE_RS00040 or LFE_RS13055 or LFE_RS13055

119. Gly-Cys aminopeptidase (rxn12844_c0), EC 3.4.11.2
   H2O + Gly-Cys <-> Glycine + L-Cysteine  (cytosol)
   Genes: LFE_RS04630 or LFE_RS00040 or LFE_RS13055 or LFE_RS13055

120. methionyl aminopeptidase (rxn12634_c0)
   H2O + gly-glu-L <-> L-Glutamate + Glycine  (cytosol)
   Genes: LFE_RS04630 or LFE_RS00040 or LFE_RS13055 or LFE_RS13055

121. 10-Formyltetrahydrofolate:L-glutamate ligase (ADP-forming) (rxn01210_c0), EC 6.3.2.12, 6.3.2.17
   ATP + L-Glutamate + 10-Formyltetrahydrofolate -> ADP + Phosphate + H+ + 10-Formyl-THF-L-glutamate  (cytosol)
   Genes: LFE_RS03520
   KEGG R01654

122. methionyl aminopeptidase (rxn12640_c0)
   H2O + ala-L-glu-L <-> L-Glutamate + L-Alanine  (cytosol)
   Genes: LFE_RS04630 or LFE_RS00040 or LFE_RS13055 or LFE_RS13055

123. 4-Hydroxy-L-glutamate:2-oxoglutarate aminotransferase (rxn02339_c0), EC 2.6.1.23
   2-Oxoglutarate + 4-Hydroxy-L-glutamate <-> L-Glutamate + 4-Hydroxy-2-oxoglutarate  (cytosol)
   Genes: LFE_RS07250 and LFE_RS05775
   KEGG R03266

124. Hydrogenobyrinate  <=> Hydrogenobyrinate a,c diamide (rxn11544_c0)
   H2O + 2 ATP + 2 L-Glutamine + Hydrogenobyrinate <-> 2 ADP + PPi + 2 L-Glutamate + H+ + Hydrogenobyrinate diamide  (cytosol)
   Genes: LFE_RS09575

125. methionyl aminopeptidase (rxn12644_c0)
   H2O + ala-L-Thr-L <-> L-Alanine + L-Threonine  (cytosol)
   Genes: LFE_RS04630 or LFE_RS00040 or LFE_RS13055 or LFE_RS13055

126. aminopeptidase (rxn12639_c0), EC 3.4.13.18
   H2O + Ala-Gln <-> L-Alanine + L-Glutamine  (cytosol)
   Genes: LFE_RS04630 or LFE_RS00040 or LFE_RS13055 or LFE_RS13055

127. aminopeptidase (rxn12633_c0), EC 3.4.13.18
   H2O + ala-L-asp-L <-> L-Alanine + L-Aspartate  (cytosol)
   Genes: LFE_RS04630 or LFE_RS00040 or LFE_RS13055 or LFE_RS13055

128. aminopeptidase (rxn12642_c0), EC 3.4.13.18
   H2O + Ala-His <-> L-Alanine + L-Histidine  (cytosol)
   Genes: LFE_RS04630 or LFE_RS00040 or LFE_RS13055 or LFE_RS13055

129. methionyl aminopeptidase (rxn12636_c0)
   H2O + H+ + met-L-ala-L <-> L-Alanine + L-Methionine  (cytosol)
   Genes: LFE_RS04630 or LFE_RS00040 or LFE_RS13055 or LFE_RS13055

130. aminopeptidase (rxn12635_c0), EC 3.4.13.18
   H2O + Gly-Met <-> Glycine + L-Methionine  (cytosol)
   Genes: LFE_RS04630 or LFE_RS00040 or LFE_RS13055 or LFE_RS13055

131. Gly-Leu aminopeptidase (rxn12845_c0), EC 3.4.11.2
   H2O + Gly-Leu <-> Glycine + L-Leucine  (cytosol)
   Genes: LFE_RS04630 or LFE_RS00040 or LFE_RS13055 or LFE_RS13055

132. methionyl aminopeptidase (rxn12645_c0)
   H2O + gly-asn-L <-> Glycine + L-Asparagine  (cytosol)
   Genes: LFE_RS04630 or LFE_RS00040 or LFE_RS13055 or LFE_RS13055

133. NAD kinase (dTTP) (rxn10060_c0), EC 2.7.1.23
   NAD + TTP <-> NADP + H+ + dTDP  (cytosol)
   Genes: LFE_RS03535

134. methionyl aminopeptidase (rxn12638_c0)
   H2O + gly-pro-L -> Glycine + L-Proline  (cytosol)
   Genes: LFE_RS04630 or LFE_RS00040 or LFE_RS13055 or LFE_RS13055

135. FACOAL150(anteiso) (rxn05248_c0), EC 6.2.1.3
   ATP + CoA + fa4 -> PPi + AMP + fa4coa  (cytosol)
   Genes: LFE_RS08530

136. NCAIR synthetase and NCAIR mutase (rxn05229_c0)
   ATP + H2CO3 + AIR -> ADP + Phosphate + H+ + 5'-Phosphoribosyl-4-carboxy-5-aminoimidazole  (cytosol)
   Genes: LFE_RS05705 and LFE_RS05700

137. 14-methyl-trans-pentadec-2-enoyl-ACP:NAD+ oxidoreductase (A-specific) (rxn05450_c0), EC 1.3.1.0
   NADH + H+ + 14-methyl-trans-pentadec-2-enoyl-ACP -> NAD + 14-methyl-pentadecanoyl-ACP  (cytosol)
   Genes: LFE_RS08030

138. 4-amino-5-hydroxymethyl-2-methylpyrimidine synthetase (rxn09997_c0)
   H2O + AIR <-> 0.5 O2 + Phosphate + H+ + Glycolaldehyde + Toxopyrimidine  (cytosol)
   Genes: LFE_RS08445

139. Acetyl-CoA:carbon-dioxide ligase (ADP-forming) (rxn06673_c0), EC 6.4.1.2
   Acetyl-CoA + Carboxybiotin-carboxyl-carrier protein -> Malonyl-CoA + Holo-[carboxylase]  (cytosol)
   Genes: LFE_RS03515 and LFE_RS06120
   KEGG R04386

140. 10-methyl-trans-undec-2-enoyl-ACP:NAD+ oxidoreductase (A-specific) (rxn05448_c0), EC 1.3.1.0
   NADH + H+ + 10-methyl-trans-undec-2-enoyl-ACP -> NAD + 10-methyl-undecanoyl-ACP  (cytosol)
   Genes: LFE_RS08030

141. 10-methyl-undecanoyl-ACP:malonyl-[acyl-carrier-protein] C-acyltransferase (decarboxylating) (rxn05425_c0), EC 2.3.1.0
   Malonyl-acyl-carrierprotein- + 10-methyl-undecanoyl-ACP -> CO2 + ACP + 12-methyl-3-oxo-tridecanoyl-ACP  (cytosol)
   Genes: LFE_RS09955 and LFE_RS09975 and LFE_RS00175

142. 12-methyl-3-oxo-tridecanoyl-ACP:NADP+ oxidoreductase (rxn05426_c0), EC 1.1.1.0
   NADPH + H+ + 12-methyl-3-oxo-tridecanoyl-ACP <-> NADP + 12-methyl-3-hydroxy-tridecanoyl-ACP  (cytosol)
   Genes: LFE_RS09965

143. 6-methyl-trans-hept-2-enoyl-ACP:NAD+ oxidoreductase (A-specific) (rxn05446_c0), EC 1.3.1.0
   NADH + H+ + 6-methyl-trans-hept-2-enoyl-ACP -> NAD + 6-methyl-heptanoyl-ACP  (cytosol)
   Genes: LFE_RS08030

144. 6-methyl-heptanoyl-ACP:malonyl-[acyl-carrier-protein] C-acyltransferase (decarboxylating) (rxn05417_c0), EC 2.3.1.0
   Malonyl-acyl-carrierprotein- + 6-methyl-heptanoyl-ACP -> CO2 + ACP + 8-methyl-3-oxo-nonanoyl-ACP  (cytosol)
   Genes: LFE_RS09955 and LFE_RS09975 and LFE_RS00175

145. 8-methyl-3-oxo-nonanoyl-ACP:NADP+ oxidoreductase (rxn05418_c0), EC 1.1.1.0
   NADPH + H+ + 8-methyl-3-oxo-nonanoyl-ACP <-> NADP + 8-methyl-3-hydroxy-nonanoyl-ACP  (cytosol)
   Genes: LFE_RS09965

146. guanylate kinase (GMP:dATP) (rxn09562_c0)
   H+ + dATP + GMP <-> GDP + dADP  (cytosol)
   Genes: LFE_RS04940

147. RNA transcription (rxn13784_c0)
   -> RNA transcription  (cytosol)
   Genes: LFE_RS09950 and LFE_RS12250 and LFE_RS01935 and LFE_RS04490 and LFE_RS10360 and LFE_RS07870 and LFE_RS04655 and LFE_RS07970 and LFE_RS12260 and LFE_RS04495 and LFE_RS08155

148. Ferrocytochrome-c:oxygen oxidoreductase (rxn00058_c0), EC 1.7.2.1, 1.9.3.1
   O2 + 4 H+ + 4 Cytochrome c2+ <-> 2 H2O + 4 Cytochrome c3+  (cytosol)
   Genes: (LFE_RS03400 and LFE_RS05355) or (LFE_RS03925 and LFE_RS03440)
   KEGG R00081

149. aldehyde dehydrogenase (aminoacetaldehyde, NAD) (rxn05735_c0)
   H2O + NAD + Aminoacetaldehyde -> NADH + Glycine + 2 H+  (cytosol)
   Genes: LFE_RS10505

150. aminopeptidase (rxn12643_c0), EC 3.4.13.18
   H2O + Ala-Leu -> L-Alanine + L-Leucine  (cytosol)
   Genes: LFE_RS04630 or LFE_RS00040 or LFE_RS13055 or LFE_RS13055

151. FACOAL170(anteiso) (rxn05251_c0), EC 6.2.1.3
   ATP + CoA + fa12 -> PPi + AMP + fa12coa  (cytosol)
   Genes: LFE_RS08530

152. Protein biosynthesis (rxn13782_c0)
   -> Protein biosynthesis  (cytosol)
   Genes: LFE_RS00580 and LFE_RS05840 and LFE_RS00890 and LFE_RS02350 and LFE_RS04500 and LFE_RS04375 and LFE_RS07220 and LFE_RS04615 and LFE_RS11080 and LFE_RS10375 and LFE_RS04555 and LFE_RS03725 and LFE_RS04485 and LFE_RS04550 and LFE_RS04590 and LFE_RS04600 and LFE_RS02365 and LFE_RS05405 and LFE_RS00570 and LFE_RS07865 and LFE_RS00560 and LFE_RS07775 and LFE_RS09705 and LFE_RS06315 and LFE_RS09710 and LFE_RS07880 and LFE_RS03810 and LFE_RS04645 and LFE_RS04385 and LFE_RS00585 and LFE_RS13610 and LFE_RS04530 and LFE_RS11075 and LFE_RS04605 and LFE_RS04640 and LFE_RS09625 and LFE_RS04570 and LFE_RS08000 and LFE_RS04525 and LFE_RS06115 and LFE_RS04520 and LFE_RS04650 and LFE_RS08135 and LFE_RS09720 and LFE_RS12165 and LFE_RS11060 and LFE_RS09800 and LFE_RS00895 and LFE_RS04480 and LFE_RS04595 and LFE_RS10450 and LFE_RS04505 and LFE_RS05015 and LFE_RS12955 and LFE_RS04585 and LFE_RS13605 and LFE_RS04475 and LFE_RS04660 and LFE_RS04535 and LFE_RS11155 and LFE_RS04580 and LFE_RS09985 and LFE_RS13840 and LFE_RS07760 and LFE_RS00575 and LFE_RS05020 and LFE_RS04610 and LFE_RS13615 and LFE_RS04545 and LFE_RS04575 and LFE_RS12305 and LFE_RS11950 and LFE_RS04540 and LFE_RS04560

153. 2-Acetolactate methylmutase (rxn02187_c0), EC 5.4.99.3
   ALCTT <-> 2-Oxo-3-hydroxyisovalerate  (cytosol)
   Genes: LFE_RS12750
   KEGG R03052

154. 3-Oxooctodecanoyl-ACP:malonyl-[acyl-carrier-protein] C-acyltransferase (decarboxylating) (rxn05460_c0), EC 2.3.1.0
   hexadecanoyl-acp + Malonyl-acyl-carrierprotein- -> CO2 + ACP + 3-Oxooctodecanoyl-ACP  (cytosol)
   Genes: LFE_RS09955 and LFE_RS09975 and LFE_RS00175

155. 3-Hydroxyoctodecanoyl-ACP:NADP+ oxidoreductase (rxn05461_c0), EC 1.1.1.0
   NADPH + H+ + 3-Oxooctodecanoyl-ACP <-> NADP + 3-Hydroxyoctodecanoyl-ACP  (cytosol)
   Genes: LFE_RS09965

156. rxn04132 (rxn04132_c0)
   H2O + 5-Hydroxyisourate -> CO2 + H+ + (R)-Allantoin  (cytosol)
   KEGG R06063

157. FACOAL140(ISO) (rxn05247_c0), EC 6.2.1.3
   ATP + CoA + fa1 -> PPi + AMP + fa1coa  (cytosol)
   Genes: LFE_RS08530

158. 4-methyl-trans-pent-2-enoyl-ACP:NAD+ oxidoreductase (A-specific) (rxn05445_c0), EC 1.3.1.0
   NADH + H+ + 4-methyl-trans-pent-2-enoyl-ACP -> NAD + 4-methyl-pentanoyl-ACP  (cytosol)
   Genes: LFE_RS08030

159. 4-methyl-pentanoyl-ACP:malonyl-[acyl-carrier-protein] C-acyltransferase (decarboxylating) (rxn05413_c0), EC 2.3.1.0
   Malonyl-acyl-carrierprotein- + 4-methyl-pentanoyl-ACP -> CO2 + ACP + 6-methyl-3-oxo-heptanoyl-ACP  (cytosol)
   Genes: LFE_RS09955 and LFE_RS09975 and LFE_RS00175

160. 6-methyl-3-oxo-heptanoyl-ACP:NADP+ oxidoreductase (rxn05414_c0), EC 1.1.1.0
   NADPH + H+ + 6-methyl-3-oxo-heptanoyl-ACP <-> NADP + 6-methyl-3-hydroxy-heptanoyl-ACP  (cytosol)
   Genes: LFE_RS09965

161. 12-methyl-trans-tridec-2-enoyl-ACP:NAD+ oxidoreductase (A-specific) (rxn05449_c0), EC 1.3.1.0
   NADH + H+ + 12-methyl-trans-tridec-2-enoyl-ACP -> NAD + 12-methyl-tridecanoyl-ACP  (cytosol)
   Genes: LFE_RS08030

162. 12-methyl-tridecanoyl-ACP:malonyl-[acyl-carrier-protein] C-acyltransferase (decarboxylating) (rxn05429_c0), EC 2.3.1.0
   Malonyl-acyl-carrierprotein- + 12-methyl-tridecanoyl-ACP -> CO2 + ACP + 14-methyl-3-oxo-pentadecanoyl-ACP  (cytosol)
   Genes: LFE_RS09955 and LFE_RS09975 and LFE_RS00175

163. 14-methyl-3-oxo-pentadecanoyl-ACP:NADP+ oxidoreductase (rxn05430_c0), EC 1.1.1.0
   NADPH + H+ + 14-methyl-3-oxo-pentadecanoyl-ACP <-> NADP + 14-methyl-3-hydroxy-pentadecanoyl-ACP  (cytosol)
   Genes: LFE_RS09965

164. glycerol-3-phosphate: acyl-coa acyltransferase (16:0) (rxn10202_c0), EC 2.3.1.15
   H+ + Glycerol-3-phosphate + Palmitoyl-CoA -> CoA + 1-hexadecanoyl-sn-glycerol 3-phosphate  (cytosol)
   Genes: LFE_RS09980 and LFE_RS03865

165. palmitoyl-1-acylglycerol-3-phosphate O-acyltransferase (rxn10211_c0), EC 2.3.1.51
   Palmitoyl-CoA + 1-hexadecanoyl-sn-glycerol 3-phosphate -> CoA + 1,2-dihexadecanoyl-sn-glycerol 3-phosphate  (cytosol)
   Genes: LFE_RS05265

166. FACOAL170(ISO) (rxn05252_c0), EC 6.2.1.3
   ATP + CoA + fa11 -> PPi + AMP + fa11coa  (cytosol)
   Genes: LFE_RS08530

167. D-glucose-6-phosphate aldose-ketose-isomerase (rxn00558_c0), EC 5.3.1.9
   D-glucose-6-phosphate <-> D-fructose-6-phosphate  (cytosol)
   Genes: LFE_RS00885
   KEGG R00771

168. FACOAL150(ISO) (rxn05249_c0), EC 6.2.1.3
   ATP + CoA + fa3 -> PPi + AMP + fa3coa  (cytosol)
   Genes: LFE_RS08530

169. Dihydrolipoamide:NAD+ oxidoreductase (rxn01241_c0), EC 1.8.1.4
   NAD + Dihydrolipoamide <-> NADH + H+ + Lipoamide  (cytosol)
   Genes: LFE_RS01045 or LFE_RS09150
   KEGG R01698

170. 8-methyl-trans-non-2-enoyl-ACP:NAD+ oxidoreductase (A-specific) (rxn05447_c0), EC 1.3.1.0
   NADH + H+ + 8-methyl-trans-non-2-enoyl-ACP -> NAD + 8-methyl-nonanoyl-ACP  (cytosol)
   Genes: LFE_RS08030

171. 8-methyl-nonanoyl-ACP:malonyl-[acyl-carrier-protein] C-acyltransferase (decarboxylating) (rxn05421_c0), EC 2.3.1.0
   Malonyl-acyl-carrierprotein- + 8-methyl-nonanoyl-ACP -> CO2 + ACP + 10-methyl-3-oxo-undecanoyl-ACP  (cytosol)
   Genes: LFE_RS09955 and LFE_RS09975 and LFE_RS00175

172. 10-methyl-3-oxo-undecanoyl-ACP:NADP+ oxidoreductase (rxn05422_c0), EC 1.1.1.0
   NADPH + H+ + 10-methyl-3-oxo-undecanoyl-ACP <-> NADP + 10-methyl-3-hydroxy-undecanoyl-ACP  (cytosol)
   Genes: LFE_RS09965

173. 1,4-alpha-glucan-branching enzyme (rxn05740_c0)
   Phosphate + Glycogen <-> Glucose-1-phosphate + glycogen(n-1)  (cytosol)
   Genes: LFE_RS09365 and LFE_RS05945 and LFE_RS07935

174. rxn04133 (rxn04133_c0)
   H2O + 5-Hydroxyisourate -> CO2 + H+ + Allantoin  (cytosol)
   KEGG R06064

175. trans-Octodec-2-enoyl-ACP:NAD+ oxidoreductase (A-specific) (rxn05464_c0), EC 1.3.1.0
   NADH + H+ + trans-Octodec-2-enoyl-ACP -> NAD + Octodecanoyl-ACP  (cytosol)
   Genes: LFE_RS08030

176. 4-hydroxy-benzyl-alcohol dehydrogenase (rxn12239_c0)
   NAD + 4-Hydroxy-benzylalcohol -> NADH + H+ + p-Hydroxybenzaldehyde  (cytosol)

177. 2-octaprenylphenol hydroxylase (rxn12225_c0)
   O2 + 2 2-Octaprenylphenol -> 2 2-Octaprenyl-6-hydroxyphenol  (cytosol)

178. rxn12008 (rxn12008_c0), EC 2.5.1.-
   Isopentenyldiphosphate + all-trans-Heptaprenyl diphosphate -> PPi + H+ + Farnesylfarnesylgeraniol  (cytosol)
   KEGG R05611

179. stearoyl-cardiolipin synthase (rxn10336_c0)
   2 Phosphatidylglycerol dioctadecanoyl -> Glycerol + Stearoylcardiolipin (B. subtilis)  (cytosol)

180. 2-octaprenyl-6-methoxyphenol hydroxylase (rxn12224_c0)
   O2 + 2-Octaprenyl-6-methoxyphenol -> H2O + 2-Octaprenyl-6-methoxy-1,4-benzoquinone  (cytosol)

181. Adenosine 3',5'-bisphosphate 3'-phosphohydrolase (rxn00137_c0), EC 3.1.3.7
   H2O + Adenosine 3-5-bisphosphate -> Phosphate + AMP  (cytosol)
   KEGG R00188

182. menaquinone biosynthesis protein-related (rxn04675_c0), EC 2.5.1.64, 4.1.1.71, 4.1.3.-
   2-Oxoglutarate + H+ + Isochorismate -> CO2 + Pyruvate + SHCHC  (cytosol)

183. pyruvate ferredoxin oxidoreductase (rxn05938_c0), EC 1.2.7.1
   CO2 + Acetyl-CoA + H+ + Reducedferredoxin <-> CoA + Pyruvate + Oxidizedferredoxin  (cytosol)
   Genes: LFE_RS00215 or (LFE_RS12000 and LFE_RS12035 and LFE_RS00205) or (LFE_RS00210 and LFE_RS12040 and LFE_RS12005)

184. 2-Acetolactate pyruvate-lyase (carboxylating) (rxn02185_c0), EC 2.2.1.6
   TPP + ALCTT <-> Pyruvate + 2-Hydroxyethyl-ThPP  (cytosol)
   Genes: LFE_RS12760 and LFE_RS12755
   KEGG R03050

185. (S)-2-Aceto-2-hydroxybutanoate pyruvate-lyase (carboxylating) (rxn03194_c0), EC 2.2.1.6
   2-Oxobutyrate + 2-Hydroxyethyl-ThPP <-> TPP + 2-Aceto-2-hydroxybutanoate  (cytosol)
   Genes: LFE_RS12760 and LFE_RS12755
   KEGG R04673

186. sulphite reductase (rxn05902_c0), EC 1.8.7.1
   3 H2O + H2S + 3 Oxidizedferredoxin <-> 6 H+ + Sulfite + 3 Reducedferredoxin  (cytosol)
   Genes: LFE_RS05655

187. peptide-methionine:thioredoxin-disulfide S-oxidoreductase (rxn07438_c0), EC 1.8.4.12
   H2O + trdox + Peptide-L-methionine <-> trdrd + Peptide-L-methionine (R)-S-oxide  (cytosol)
   Genes: LFE_RS03240
   KEGG R07607

188. hydrogen peroxide reductase (thioredoxin) (rxn09296_c0), EC 1.11.1.-
   H2O2 + trdrd -> 2 H2O + trdox  (cytosol)
   Genes: LFE_RS02095 and LFE_RS08015 and LFE_RS07830